One subsystem of curated_model_2017_09_19_15:14:12 (gulermalaria/iPfal17_curation), a genome-scale metabolic model of an organism or community that the file does not name: 137 reactions and 20 genes.
The model file names no subsystems; reactions are grouped by the subsystem or pathway that their identifiers have in BiGG, VMH, KEGG or MetaCyc, so a group may be only a fragment of its pathway.

1. 1-phosphatidylinositol-4-phosphate 5-kinase
   ATP + 0.01 phosphatidyl 1D myo 4 inositol -> ADP + H + 0.01 1 Phosphatidyl D myo inositol 4 5 bisphosphate  (cytoplasm)

2. diacylglycerol kinase
   1 2 Diacyl sn glycerol didodecanoyl n C120 + ATP -> ADP + H + 1 2 didodecanoyl sn glycerol 3 phosphate  (cytoplasm)
   Genes: PF14_0681 or PFI1485c

3. phosphatidate cytidylyltransferase, EC 2.7.7.41
   CTP + H + 1 2 didodecanoyl sn glycerol 3 phosphate -> CDP 1 2 didodecanoylglycerol + Diphosphate  (cytoplasm)
   Genes: PF14_0097

4. CDP-diacylglycerol-serine O-phosphatidyltransferase, EC 2.7.8.8
   CDP 1 2 didodecanoylglycerol + L_Serine -> CMP + H + phosphatidylserine didodecanoyl n C120  (cytoplasm)
   Genes: MAL13P1_335

5. Phosphatidylserine decarboxylase, EC 4.1.1.65
   H + phosphatidylserine didodecanoyl n C120 -> CO2 + phosphatidylethanolamine didodecanoyl n C120  (cytoplasm)
   Genes: PFI1370c

6. phospholipase A2
   H2O + phosphatidylethanolamine didodecanoyl n C120 -> 1 Acyl sn glycero 3 phosphoethanolamine n C120 + Dodecanoate n C120 + H  (cytoplasm)
   Genes: PFB0410c

7. lysophospholipase
   1 Acyl sn glycero 3 phosphoethanolamine n C120 + H2O -> Dodecanoate n C120 + sn Glycero 3 phosphoethanolamine + H  (cytoplasm)
   Genes: PF07_0005 or PF07_0040 or PF10_0379 or PF14_0017 or PF14_0737 or PF14_0738

8. Glycerophosphodiester phosphodiesterase (Glycerophosphoethanolamine), EC 3.1.4.2, 3.1.4.46
   sn Glycero 3 phosphoethanolamine + H2O -> Ethanolamine + Glycerol 3 phosphate + H  (cytoplasm)
   Genes: PF14_0060

9. ethanolamine kinase, EC 2.7.1.82
   ATP + Ethanolamine -> ADP + Ethanolamine_phosphate + H  (cytoplasm)
   Genes: PF11_0257

10. ethanolamine-phosphate cytidylyltransferase, EC 2.7.7.14
   CTP + Ethanolamine_phosphate + H -> CDPethanolamine + Diphosphate  (cytoplasm)
   Genes: PF13_0253

11. CDP-diacylglycerol-glycerol-3-phosphate 3-phosphatidyltransferase, EC 2.7.8.5
   CDP 1 2 didodecanoylglycerol + Glycerol 3 phosphate -> CMP + H + Phosphatidylglycerophosphate didodecanoyl n C120  (cytoplasm)
   Genes: MAL8P1_58

12. phosphatidylglycerophosphatase, EC 3.1.3.27
   H2O + Phosphatidylglycerophosphate didodecanoyl n C120 -> Phosphatidylglycerol didodecanoyl n C120 + Phosphate  (cytoplasm)

13. phospholipase A2
   H2O + Phosphatidylglycerol didodecanoyl n C120 -> 1 Acyl sn glycero 3 phosphoglycerol n C120 + Dodecanoate n C120 + H  (cytoplasm)
   Genes: PFB0410c

14. lysophospholipase
   1 Acyl sn glycero 3 phosphoglycerol n C120 + H2O -> Dodecanoate n C120 + Glycerophosphoglycerol + H  (cytoplasm)
   Genes: PF07_0005 or PF07_0040 or PF10_0379 or PF14_0017 or PF14_0737 or PF14_0738

15. Glycerophosphodiester phosphodiesterase (Glycerophosphoglycerol), EC 3.1.4.46
   Glycerophosphoglycerol + H2O -> Glycerol 3 phosphate + Glycerol + H  (cytoplasm)
   Genes: PF14_0060

16. CDP-diacylglycerol-glycerol-3-phosphate 3-phosphatidyltransferase
   CDP 1 2 ditetradecanoylglycerol + Glycerol 3 phosphate -> CMP + H + Phosphatidylglycerophosphate ditetradecanoyl n C140  (cytoplasm)
   Genes: MAL8P1_58

17. phosphatidylglycerophosphatase
   H2O + Phosphatidylglycerophosphate ditetradecanoyl n C140 -> Phosphatidylglycerol ditetradecanoyl n C140 + Phosphate  (cytoplasm)

18. phospholipase A2
   H2O + Phosphatidylglycerol ditetradecanoyl n C140 -> 1 Acyl sn glycero 3 phosphoglycerol n C140 + H + tetradecanoate n C140  (cytoplasm)
   Genes: PFB0410c

19. lysophospholipase
   1 Acyl sn glycero 3 phosphoglycerol n C140 + H2O -> Glycerophosphoglycerol + H + tetradecanoate n C140  (cytoplasm)
   Genes: PF07_0005 or PF07_0040 or PF10_0379 or PF14_0017 or PF14_0737 or PF14_0738

20. lysophospholipase
   2 Acyl sn glycero 3 phosphoethanolamine n C140 + Phosphatidylglycerol ditetradecanoyl n C140 -> acyl phosphatidylglycerol n C140 + sn Glycero 3 phosphoethanolamine  (cytoplasm)
   Genes: PF07_0005 or PF07_0040 or PF10_0379 or PF14_0017 or PF14_0737 or PF14_0738

21. lysophospholipase
   2 Acyl sn glycero 3 phosphoglycerol n C140 + Phosphatidylglycerol ditetradecanoyl n C140 -> acyl phosphatidylglycerol n C140 + Glycerophosphoglycerol  (cytoplasm)
   Genes: PF07_0005 or PF07_0040 or PF10_0379 or PF14_0017 or PF14_0737 or PF14_0738

22. CDP-diacylglycerol-glycerol-3-phosphate 3-phosphatidyltransferase
   CDP 1 2 ditetradec 7 enoylglycerol + Glycerol 3 phosphate -> CMP + H + Phosphatidylglycerophosphate ditetradec 7 enoyl n C141  (cytoplasm)
   Genes: MAL8P1_58

23. phosphatidylglycerophosphatase
   H2O + Phosphatidylglycerophosphate ditetradec 7 enoyl n C141 -> Phosphatidylglycerol ditetradec 7 enoyl n C141 + Phosphate  (cytoplasm)

24. phospholipase A2
   H2O + Phosphatidylglycerol ditetradec 7 enoyl n C141 -> 1 Acyl sn glycero 3 phosphoglycerol n C141 + H + tetradecenoate n C141  (cytoplasm)
   Genes: PFB0410c

25. lysophospholipase
   1 Acyl sn glycero 3 phosphoglycerol n C141 + H2O -> Glycerophosphoglycerol + H + tetradecenoate n C141  (cytoplasm)
   Genes: PF07_0005 or PF07_0040 or PF10_0379 or PF14_0017 or PF14_0737 or PF14_0738

26. lysophospholipase
   2 Acyl sn glycero 3 phosphoethanolamine n C141 + Phosphatidylglycerol ditetradec 7 enoyl n C141 -> acyl phosphatidylglycerol n C141 + sn Glycero 3 phosphoethanolamine  (cytoplasm)
   Genes: PF07_0005 or PF07_0040 or PF10_0379 or PF14_0017 or PF14_0737 or PF14_0738

27. lysophospholipase
   2 Acyl sn glycero 3 phosphoglycerol n C141 + Phosphatidylglycerol ditetradec 7 enoyl n C141 -> acyl phosphatidylglycerol n C141 + Glycerophosphoglycerol  (cytoplasm)
   Genes: PF07_0005 or PF07_0040 or PF10_0379 or PF14_0017 or PF14_0737 or PF14_0738

28. CDP-diacylglycerol-glycerol-3-phosphate 3-phosphatidyltransferase, EC 2.7.8.5
   CDP 1 2 dihexadecanoylglycerol + Glycerol 3 phosphate -> CMP + H + Phosphatidylglycerophosphate dihexadecanoyl n C160  (cytoplasm)
   Genes: MAL8P1_58

29. phosphatidylglycerophosphatase, EC 3.1.3.27
   H2O + Phosphatidylglycerophosphate dihexadecanoyl n C160 -> Phosphatidylglycerol dihexadecanoyl n C160 + Phosphate  (cytoplasm)

30. phospholipase A2
   H2O + Phosphatidylglycerol dihexadecanoyl n C160 -> 1 Acyl sn glycero 3 phosphoglycerol n C160 + H + Hexadecanoate n C160  (cytoplasm)
   Genes: PFB0410c

31. lysophospholipase
   1 Acyl sn glycero 3 phosphoglycerol n C160 + H2O -> Glycerophosphoglycerol + H + Hexadecanoate n C160  (cytoplasm)
   Genes: PF07_0005 or PF07_0040 or PF10_0379 or PF14_0017 or PF14_0737 or PF14_0738

32. lysophospholipase
   2 Acyl sn glycero 3 phosphoethanolamine n C160 + Phosphatidylglycerol dihexadecanoyl n C160 -> acyl phosphatidylglycerol n C160 + sn Glycero 3 phosphoethanolamine  (cytoplasm)
   Genes: PF07_0005 or PF07_0040 or PF10_0379 or PF14_0017 or PF14_0737 or PF14_0738

33. lysophospholipase
   2 Acyl sn glycero 3 phosphoglycerol n C160 + Phosphatidylglycerol dihexadecanoyl n C160 -> acyl phosphatidylglycerol n C160 + Glycerophosphoglycerol  (cytoplasm)
   Genes: PF07_0005 or PF07_0040 or PF10_0379 or PF14_0017 or PF14_0737 or PF14_0738

34. CDP-diacylglycerol-glycerol-3-phosphate 3-phosphatidyltransferase, EC 2.7.8.5
   CDP 1 2 dihexadec 9 enoylglycerol + Glycerol 3 phosphate -> CMP + H + Phosphatidylglycerophosphate dihexadec 9 enoyl n C161  (cytoplasm)
   Genes: MAL8P1_58

35. phosphatidylglycerophosphatase, EC 3.1.3.27
   H2O + Phosphatidylglycerophosphate dihexadec 9 enoyl n C161 -> Phosphatidylglycerol dihexadec 9 enoyl n C161 + Phosphate  (cytoplasm)

36. phospholipase A2
   H2O + Phosphatidylglycerol dihexadec 9 enoyl n C161 -> 1 Acyl sn glycero 3 phosphoglycerol n C161 + H + Hexadecenoate n C161  (cytoplasm)
   Genes: PFB0410c

37. lysophospholipase
   1 Acyl sn glycero 3 phosphoglycerol n C161 + H2O -> Glycerophosphoglycerol + H + Hexadecenoate n C161  (cytoplasm)
   Genes: PF07_0005 or PF07_0040 or PF10_0379 or PF14_0017 or PF14_0737 or PF14_0738

38. lysophospholipase
   2 Acyl sn glycero 3 phosphoethanolamine n C161 + Phosphatidylglycerol dihexadec 9 enoyl n C161 -> acyl phosphatidylglycerol n C161 + sn Glycero 3 phosphoethanolamine  (cytoplasm)
   Genes: PF07_0005 or PF07_0040 or PF10_0379 or PF14_0017 or PF14_0737 or PF14_0738

39. lysophospholipase
   2 Acyl sn glycero 3 phosphoglycerol n C161 + Phosphatidylglycerol dihexadec 9 enoyl n C161 -> acyl phosphatidylglycerol n C161 + Glycerophosphoglycerol  (cytoplasm)
   Genes: PF07_0005 or PF07_0040 or PF10_0379 or PF14_0017 or PF14_0737 or PF14_0738

40. CDP-diacylglycerol-glycerol-3-phosphate 3-phosphatidyltransferase, EC 2.7.8.5
   CDP 1 2 dioctadecanoylglycerol + Glycerol 3 phosphate -> CMP + H + Phosphatidylglycerophosphate dioctadecanoyl n C180  (cytoplasm)
   Genes: MAL8P1_58

41. phosphatidylglycerophosphatase, EC 3.1.3.27
   H2O + Phosphatidylglycerophosphate dioctadecanoyl n C180 -> Phosphatidylglycerol dioctadecanoyl n C180 + Phosphate  (cytoplasm)

42. phospholipase A2
   H2O + Phosphatidylglycerol dioctadecanoyl n C180 -> 1 Acyl sn glycero 3 phosphoglycerol n C180 + H + octadecanoate n C180  (cytoplasm)
   Genes: PFB0410c

43. lysophospholipase
   1 Acyl sn glycero 3 phosphoglycerol n C180 + H2O -> Glycerophosphoglycerol + H + octadecanoate n C180  (cytoplasm)
   Genes: PF07_0005 or PF07_0040 or PF10_0379 or PF14_0017 or PF14_0737 or PF14_0738

44. lysophospholipase
   2 Acyl sn glycero 3 phosphoethanolamine n C180 + Phosphatidylglycerol dioctadecanoyl n C180 -> acyl phosphatidylglycerol n C180 + sn Glycero 3 phosphoethanolamine  (cytoplasm)
   Genes: PF07_0005 or PF07_0040 or PF10_0379 or PF14_0017 or PF14_0737 or PF14_0738

45. lysophospholipase
   2 Acyl sn glycero 3 phosphoglycerol n C180 + Phosphatidylglycerol dioctadecanoyl n C180 -> acyl phosphatidylglycerol n C180 + Glycerophosphoglycerol  (cytoplasm)
   Genes: PF07_0005 or PF07_0040 or PF10_0379 or PF14_0017 or PF14_0737 or PF14_0738

46. CDP-diacylglycerol-glycerol-3-phosphate 3-phosphatidyltransferase, EC 2.7.8.5
   CDP 1 2 dioctadec 11 enoylglycerol + Glycerol 3 phosphate -> CMP + H + Phosphatidylglycerophosphate dioctadec 11 enoyl n C181  (cytoplasm)
   Genes: MAL8P1_58

47. phosphatidylglycerophosphatase, EC 3.1.3.27
   H2O + Phosphatidylglycerophosphate dioctadec 11 enoyl n C181 -> Phosphatidylglycerol dioctadec 11 enoyl n C181 + Phosphate  (cytoplasm)

48. phospholipase A2
   H2O + Phosphatidylglycerol dioctadec 11 enoyl n C181 -> 1 Acyl sn glycero 3 phosphoglycerol n C181 + H + octadecenoate n C181  (cytoplasm)
   Genes: PFB0410c

49. lysophospholipase
   1 Acyl sn glycero 3 phosphoglycerol n C181 + H2O -> Glycerophosphoglycerol + H + octadecenoate n C181  (cytoplasm)
   Genes: PF07_0005 or PF07_0040 or PF10_0379 or PF14_0017 or PF14_0737 or PF14_0738

50. lysophospholipase
   2 Acyl sn glycero 3 phosphoethanolamine n C181 + Phosphatidylglycerol dioctadec 11 enoyl n C181 -> acyl phosphatidylglycerol n C181 + sn Glycero 3 phosphoethanolamine  (cytoplasm)
   Genes: PF07_0005 or PF07_0040 or PF10_0379 or PF14_0017 or PF14_0737 or PF14_0738

51. Lysophospholipase L2 (acyltransferase, 2-acyl-glycerophosphoglycerol, n-C18:1)
   2 Acyl sn glycero 3 phosphoglycerol n C181 + Phosphatidylglycerol dioctadec 11 enoyl n C181 -> acyl phosphatidylglycerol n C181 + Glycerophosphoglycerol  (cytoplasm)
   Genes: PF07_0005 or PF07_0040 or PF10_0379 or PF14_0017 or PF14_0737 or PF14_0738

52. lysophospholipase
   2 Acyl sn glycero 3 phosphoethanolamine n C120 + Phosphatidylglycerol didodecanoyl n C120 -> acyl phosphatidylglycerol n C120 + sn Glycero 3 phosphoethanolamine  (cytoplasm)
   Genes: PF07_0005 or PF07_0040 or PF10_0379 or PF14_0017 or PF14_0737 or PF14_0738

53. lysophospholipase
   2 Acyl sn glycero 3 phosphoglycerol n C120 + Phosphatidylglycerol didodecanoyl n C120 -> acyl phosphatidylglycerol n C120 + Glycerophosphoglycerol  (cytoplasm)
   Genes: PF07_0005 or PF07_0040 or PF10_0379 or PF14_0017 or PF14_0737 or PF14_0738

54. phospholipase A2, EC 3.1.1.4
   H2O + 1 2 didodecanoyl sn glycerol 3 phosphate -> 1 dodecanoyl sn glycerol 3 phosphate + Dodecanoate n C120 + H  (cytoplasm)
   Genes: PFB0410c

55. lysophospholipase, EC 3.1.1.5
   1 dodecanoyl sn glycerol 3 phosphate + H2O -> Dodecanoate n C120 + Glycerol 3 phosphate + H  (cytoplasm)
   Genes: PF07_0005 or PF07_0040 or PF10_0379 or PF14_0017 or PF14_0737 or PF14_0738

56. diacylglycerol kinase
   1 2 Diacyl sn glycerol ditetradecanoyl n C140 + ATP -> ADP + H + 1 2 ditetradecanoyl sn glycerol 3 phosphate  (cytoplasm)
   Genes: PF14_0681 or PFI1485c

57. phosphatidate cytidylyltransferase, EC 2.7.7.41
   CTP + H + 1 2 ditetradecanoyl sn glycerol 3 phosphate -> CDP 1 2 ditetradecanoylglycerol + Diphosphate  (cytoplasm)
   Genes: PF14_0097

58. CDP-diacylglycerol-serine O-phosphatidyltransferase
   CDP 1 2 ditetradecanoylglycerol + L_Serine -> CMP + H + phosphatidylserine ditetradecanoyl n C140  (cytoplasm)
   Genes: MAL13P1_335

59. Phosphatidylserine decarboxylase
   H + phosphatidylserine ditetradecanoyl n C140 -> CO2 + phosphatidylethanolamine ditetradecanoyl n C140  (cytoplasm)
   Genes: PFI1370c

60. phospholipase A2
   H2O + phosphatidylethanolamine ditetradecanoyl n C140 -> 1 Acyl sn glycero 3 phosphoethanolamine n C140 + H + tetradecanoate n C140  (cytoplasm)
   Genes: PFB0410c

61. lysophospholipase
   1 Acyl sn glycero 3 phosphoethanolamine n C140 + H2O -> sn Glycero 3 phosphoethanolamine + H + tetradecanoate n C140  (cytoplasm)
   Genes: PF07_0005 or PF07_0040 or PF10_0379 or PF14_0017 or PF14_0737 or PF14_0738

62. phospholipase A2, EC 3.1.1.4
   H2O + 1 2 ditetradecanoyl sn glycerol 3 phosphate -> 1 tetradecanoyl sn glycerol 3 phosphate + H + tetradecanoate n C140  (cytoplasm)
   Genes: PFB0410c

63. lysophospholipase, EC 3.1.1.5
   1 tetradecanoyl sn glycerol 3 phosphate + H2O -> Glycerol 3 phosphate + H + tetradecanoate n C140  (cytoplasm)
   Genes: PF07_0005 or PF07_0040 or PF10_0379 or PF14_0017 or PF14_0737 or PF14_0738

64. diacylglycerol kinase
   1 2 Diacyl sn glycerol ditetradec 7 enoyl n C141 + ATP -> ADP + H + 1 2 ditetradec 7 enoyl sn glycerol 3 phosphate  (cytoplasm)
   Genes: PF14_0681 or PFI1485c

65. phosphatidate cytidylyltransferase, EC 2.7.7.41
   CTP + H + 1 2 ditetradec 7 enoyl sn glycerol 3 phosphate -> CDP 1 2 ditetradec 7 enoylglycerol + Diphosphate  (cytoplasm)
   Genes: PF14_0097

66. CDP-diacylglycerol-serine O-phosphatidyltransferase
   CDP 1 2 ditetradec 7 enoylglycerol + L_Serine -> CMP + H + phosphatidylserine ditetradec 7 enoyl n C141  (cytoplasm)
   Genes: MAL13P1_335

67. Phosphatidylserine decarboxylase
   H + phosphatidylserine ditetradec 7 enoyl n C141 -> CO2 + phosphatidylethanolamine ditetradec 7 enoyl n C141  (cytoplasm)
   Genes: PFI1370c

68. phospholipase A2
   H2O + phosphatidylethanolamine ditetradec 7 enoyl n C141 -> 1 Acyl sn glycero 3 phosphoethanolamine n C141 + H + tetradecenoate n C141  (cytoplasm)
   Genes: PFB0410c

69. lysophospholipase
   1 Acyl sn glycero 3 phosphoethanolamine n C141 + H2O -> sn Glycero 3 phosphoethanolamine + H + tetradecenoate n C141  (cytoplasm)
   Genes: PF07_0005 or PF07_0040 or PF10_0379 or PF14_0017 or PF14_0737 or PF14_0738

70. phospholipase A2, EC 3.1.1.4
   H2O + 1 2 ditetradec 7 enoyl sn glycerol 3 phosphate -> 1 tetradec 7 enoyl sn glycerol 3 phosphate + H + tetradecenoate n C141  (cytoplasm)
   Genes: PFB0410c

71. lysophospholipase, EC 3.1.1.5
   1 tetradec 7 enoyl sn glycerol 3 phosphate + H2O -> Glycerol 3 phosphate + H + tetradecenoate n C141  (cytoplasm)
   Genes: PF07_0005 or PF07_0040 or PF10_0379 or PF14_0017 or PF14_0737 or PF14_0738

72. diacylglycerol kinase, EC 2.7.1.107
   1 2 Diacyl sn glycerol dihexadecanoyl n C160 + ATP -> ADP + H + 1 2 dihexadecanoyl sn glycerol 3 phosphate  (cytoplasm)
   Genes: PF14_0681 or PFI1485c

73. phosphatidate cytidylyltransferase, EC 2.7.7.41
   CTP + H + 1 2 dihexadecanoyl sn glycerol 3 phosphate -> CDP 1 2 dihexadecanoylglycerol + Diphosphate  (cytoplasm)
   Genes: PF14_0097

74. CDP-diacylglycerol-serine O-phosphatidyltransferase, EC 2.7.8.8
   CDP 1 2 dihexadecanoylglycerol + L_Serine -> CMP + H + phosphatidylserine dihexadecanoyl n C160  (cytoplasm)
   Genes: MAL13P1_335

75. Phosphatidylserine decarboxylase, EC 4.1.1.65
   H + phosphatidylserine dihexadecanoyl n C160 -> CO2 + phosphatidylethanolamine dihexadecanoyl n C160  (cytoplasm)
   Genes: PFI1370c

76. phospholipase A2
   H2O + phosphatidylethanolamine dihexadecanoyl n C160 -> 1 Acyl sn glycero 3 phosphoethanolamine n C160 + H + Hexadecanoate n C160  (cytoplasm)
   Genes: PFB0410c

77. lysophospholipase
   1 Acyl sn glycero 3 phosphoethanolamine n C160 + H2O -> sn Glycero 3 phosphoethanolamine + H + Hexadecanoate n C160  (cytoplasm)
   Genes: PF07_0005 or PF07_0040 or PF10_0379 or PF14_0017 or PF14_0737 or PF14_0738

78. phospholipase A2, EC 3.1.1.4
   H2O + 1 2 dihexadecanoyl sn glycerol 3 phosphate -> 1 hexadecanoyl sn glycerol 3 phosphate + H + Hexadecanoate n C160  (cytoplasm)
   Genes: PFB0410c

79. lysophospholipase, EC 3.1.1.5
   1 hexadecanoyl sn glycerol 3 phosphate + H2O -> Glycerol 3 phosphate + H + Hexadecanoate n C160  (cytoplasm)
   Genes: PF07_0005 or PF07_0040 or PF10_0379 or PF14_0017 or PF14_0737 or PF14_0738

80. diacylglycerol kinase
   1 2 Diacyl sn glycerol dihexadec 9 enoyl n C161 + ATP -> ADP + H + 1 2 dihexadec 9 enoyl sn glycerol 3 phosphate  (cytoplasm)
   Genes: PF14_0681 or PFI1485c

81. phosphatidate cytidylyltransferase, EC 2.7.7.41
   CTP + H + 1 2 dihexadec 9 enoyl sn glycerol 3 phosphate -> CDP 1 2 dihexadec 9 enoylglycerol + Diphosphate  (cytoplasm)
   Genes: PF14_0097

82. CDP-diacylglycerol-serine O-phosphatidyltransferase, EC 2.7.8.8
   CDP 1 2 dihexadec 9 enoylglycerol + L_Serine -> CMP + H + phosphatidylserine dihexadec 9 enoyl n C161  (cytoplasm)
   Genes: MAL13P1_335

83. Phosphatidylserine decarboxylase, EC 4.1.1.65
   H + phosphatidylserine dihexadec 9 enoyl n C161 -> CO2 + phosphatidylethanolamine dihexadec 9enoyl n C161  (cytoplasm)
   Genes: PFI1370c

84. phospholipase A2
   H2O + phosphatidylethanolamine dihexadec 9enoyl n C161 -> 1 Acyl sn glycero 3 phosphoethanolamine n C161 + H + Hexadecenoate n C161  (cytoplasm)
   Genes: PFB0410c

85. lysophospholipase
   1 Acyl sn glycero 3 phosphoethanolamine n C161 + H2O -> sn Glycero 3 phosphoethanolamine + H + Hexadecenoate n C161  (cytoplasm)
   Genes: PF07_0005 or PF07_0040 or PF10_0379 or PF14_0017 or PF14_0737 or PF14_0738

86. phospholipase A2
   H2O + 1 2 dihexadec 9 enoyl sn glycerol 3 phosphate -> 1 hexadec 9 enoyl sn glycerol 3 phosphate + H + Hexadecenoate n C161  (cytoplasm)
   Genes: PFB0410c

87. lysophospholipase
   1 hexadec 9 enoyl sn glycerol 3 phosphate + H2O -> Glycerol 3 phosphate + H + Hexadecenoate n C161  (cytoplasm)
   Genes: PF07_0005 or PF07_0040 or PF10_0379 or PF14_0017 or PF14_0737 or PF14_0738

88. diacylglycerol kinase
   1 2 Diacyl sn glycerol dioctadecanoyl n C180 + ATP -> ADP + H + 1 2 dioctadecanoyl sn glycerol 3 phosphate  (cytoplasm)
   Genes: PF14_0681 or PFI1485c

89. phosphatidate cytidylyltransferase, EC 2.7.7.41
   CTP + H + 1 2 dioctadecanoyl sn glycerol 3 phosphate -> CDP 1 2 dioctadecanoylglycerol + Diphosphate  (cytoplasm)
   Genes: PF14_0097

90. CDP-diacylglycerol-serine O-phosphatidyltransferase, EC 2.7.8.8
   CDP 1 2 dioctadecanoylglycerol + L_Serine -> CMP + H + phosphatidylserine dioctadecanoyl n C180  (cytoplasm)
   Genes: MAL13P1_335

91. Phosphatidylserine decarboxylase, EC 4.1.1.65
   H + phosphatidylserine dioctadecanoyl n C180 -> CO2 + phosphatidylethanolamine dioctadecanoyl n C180  (cytoplasm)
   Genes: PFI1370c

92. phospholipase A2
   H2O + phosphatidylethanolamine dioctadecanoyl n C180 -> 1 Acyl sn glycero 3 phosphoethanolamine n C180 + H + octadecanoate n C180  (cytoplasm)
   Genes: PFB0410c

93. lysophospholipase
   1 Acyl sn glycero 3 phosphoethanolamine n C180 + H2O -> sn Glycero 3 phosphoethanolamine + H + octadecanoate n C180  (cytoplasm)
   Genes: PF07_0005 or PF07_0040 or PF10_0379 or PF14_0017 or PF14_0737 or PF14_0738

94. phospholipase A2, EC 3.1.1.4
   H2O + 1 2 dioctadecanoyl sn glycerol 3 phosphate -> 1 octadecanoyl sn glycerol 3 phosphate + H + octadecanoate n C180  (cytoplasm)
   Genes: PFB0410c

95. lysophospholipase, EC 3.1.1.5
   1 octadecanoyl sn glycerol 3 phosphate + H2O -> Glycerol 3 phosphate + H + octadecanoate n C180  (cytoplasm)
   Genes: PF07_0005 or PF07_0040 or PF10_0379 or PF14_0017 or PF14_0737 or PF14_0738

96. diacylglycerol kinase
   1 2 Diacyl sn glycerol dioctadec 11 enoyl n C181 + ATP -> ADP + H + 1 2 dioctadec 11 enoyl sn glycerol 3 phosphate  (cytoplasm)
   Genes: PF14_0681 or PFI1485c

97. phosphatidate cytidylyltransferase, EC 2.7.7.41
   CTP + H + 1 2 dioctadec 11 enoyl sn glycerol 3 phosphate -> CDP 1 2 dioctadec 11 enoylglycerol + Diphosphate  (cytoplasm)
   Genes: PF14_0097

98. CDP-diacylglycerol-serine O-phosphatidyltransferase, EC 2.7.8.8
   CDP 1 2 dioctadec 11 enoylglycerol + L_Serine -> CMP + H + phosphatidylserine dioctadec 11 enoyl n C181  (cytoplasm)
   Genes: MAL13P1_335

99. Phosphatidylserine decarboxylase, EC 4.1.1.65
   H + phosphatidylserine dioctadec 11 enoyl n C181 -> CO2 + phosphatidylethanolamine dioctadec 11 enoyl n C181  (cytoplasm)
   Genes: PFI1370c

100. phospholipase A2
   H2O + phosphatidylethanolamine dioctadec 11 enoyl n C181 -> 1 Acyl sn glycero 3 phosphoethanolamine n C181 + H + octadecenoate n C181  (cytoplasm)
   Genes: PFB0410c

101. lysophospholipase
   1 Acyl sn glycero 3 phosphoethanolamine n C181 + H2O -> sn Glycero 3 phosphoethanolamine + H + octadecenoate n C181  (cytoplasm)
   Genes: PF07_0005 or PF07_0040 or PF10_0379 or PF14_0017 or PF14_0737 or PF14_0738

102. phospholipase A2
   H2O + 1 2 dioctadec 11 enoyl sn glycerol 3 phosphate -> 1 octadec 11 enoyl sn glycerol 3 phosphate + H + octadecenoate n C181  (cytoplasm)
   Genes: PFB0410c

103. lysophospholipase
   1 octadec 11 enoyl sn glycerol 3 phosphate + H2O -> Glycerol 3 phosphate + H + octadecenoate n C181  (cytoplasm)
   Genes: PF07_0005 or PF07_0040 or PF10_0379 or PF14_0017 or PF14_0737 or PF14_0738

104. lysophospholipase, EC 3.1.1.5
   2 dodecanoyl sn glycerol 3 phosphate + H2O -> Dodecanoate n C120 + Glycerol 3 phosphate + 2 H  (cytoplasm)
   Genes: PF07_0005 or PF07_0040 or PF10_0379 or PF14_0017 or PF14_0737 or PF14_0738

105. lysophospholipase, EC 3.1.1.5
   2 tetradecanoyl sn glycerol 3 phosphate + H2O -> Glycerol 3 phosphate + 2 H + tetradecanoate n C140  (cytoplasm)
   Genes: PF07_0005 or PF07_0040 or PF10_0379 or PF14_0017 or PF14_0737 or PF14_0738

106. lysophospholipase, EC 3.1.1.5
   2 tetradec 7 enoyl sn glycerol 3 phosphate + H2O -> Glycerol 3 phosphate + 2 H + tetradecenoate n C141  (cytoplasm)
   Genes: PF07_0005 or PF07_0040 or PF10_0379 or PF14_0017 or PF14_0737 or PF14_0738

107. lysophospholipase, EC 3.1.1.5
   2 hexadecanoyl sn glycerol 3 phosphate + H2O -> Glycerol 3 phosphate + 2 H + Hexadecanoate n C160  (cytoplasm)
   Genes: PF07_0005 or PF07_0040 or PF10_0379 or PF14_0017 or PF14_0737 or PF14_0738

108. lysophospholipase
   2 hexadec 9 enoyl sn glycerol 3 phosphate + H2O -> Glycerol 3 phosphate + 2 H + Hexadecenoate n C161  (cytoplasm)
   Genes: PF07_0005 or PF07_0040 or PF10_0379 or PF14_0017 or PF14_0737 or PF14_0738

109. lysophospholipase, EC 3.1.1.5
   2 octadecanoyl sn glycerol 3 phosphate + H2O -> Glycerol 3 phosphate + 2 H + octadecanoate n C180  (cytoplasm)
   Genes: PF07_0005 or PF07_0040 or PF10_0379 or PF14_0017 or PF14_0737 or PF14_0738

110. lysophospholipase
   2 octadec 11 enoyl sn glycerol 3 phosphate + H2O -> Glycerol 3 phosphate + 2 H + octadecenoate n C181  (cytoplasm)
   Genes: PF07_0005 or PF07_0040 or PF10_0379 or PF14_0017 or PF14_0737 or PF14_0738

111. lysophospholipase
   2 Acyl sn glycero 3 phosphoethanolamine n C120 + H2O -> Dodecanoate n C120 + sn Glycero 3 phosphoethanolamine + H  (cytoplasm)
   Genes: PF07_0005 or PF07_0040 or PF10_0379 or PF14_0017 or PF14_0737 or PF14_0738

112. lysophospholipase
   2 Acyl sn glycero 3 phosphoethanolamine n C140 + H2O -> sn Glycero 3 phosphoethanolamine + H + tetradecanoate n C140  (cytoplasm)
   Genes: PF07_0005 or PF07_0040 or PF10_0379 or PF14_0017 or PF14_0737 or PF14_0738

113. lysophospholipase
   2 Acyl sn glycero 3 phosphoethanolamine n C141 + H2O -> sn Glycero 3 phosphoethanolamine + H + tetradecenoate n C141  (cytoplasm)
   Genes: PF07_0005 or PF07_0040 or PF10_0379 or PF14_0017 or PF14_0737 or PF14_0738

114. lysophospholipase, EC 3.1.1.5
   2 Acyl sn glycero 3 phosphoethanolamine n C160 + H2O -> sn Glycero 3 phosphoethanolamine + H + Hexadecanoate n C160  (cytoplasm)
   Genes: PF07_0005 or PF07_0040 or PF10_0379 or PF14_0017 or PF14_0737 or PF14_0738

115. lysophospholipase
   2 Acyl sn glycero 3 phosphoethanolamine n C161 + H2O -> sn Glycero 3 phosphoethanolamine + H + Hexadecenoate n C161  (cytoplasm)
   Genes: PF07_0005 or PF07_0040 or PF10_0379 or PF14_0017 or PF14_0737 or PF14_0738

116. lysophospholipase, EC 3.1.1.5
   2 Acyl sn glycero 3 phosphoethanolamine n C180 + H2O -> sn Glycero 3 phosphoethanolamine + H + octadecanoate n C180  (cytoplasm)
   Genes: PF07_0005 or PF07_0040 or PF10_0379 or PF14_0017 or PF14_0737 or PF14_0738

117. lysophospholipase
   2 Acyl sn glycero 3 phosphoethanolamine n C181 + H2O -> sn Glycero 3 phosphoethanolamine + H + octadecenoate n C181  (cytoplasm)
   Genes: PF07_0005 or PF07_0040 or PF10_0379 or PF14_0017 or PF14_0737 or PF14_0738

118. lysophospholipase
   2 Acyl sn glycero 3 phosphoglycerol n C120 + H2O -> Dodecanoate n C120 + Glycerophosphoglycerol + H  (cytoplasm)
   Genes: PF07_0005 or PF07_0040 or PF10_0379 or PF14_0017 or PF14_0737 or PF14_0738

119. lysophospholipase
   2 Acyl sn glycero 3 phosphoglycerol n C140 + H2O -> Glycerophosphoglycerol + H + tetradecanoate n C140  (cytoplasm)
   Genes: PF07_0005 or PF07_0040 or PF10_0379 or PF14_0017 or PF14_0737 or PF14_0738

120. lysophospholipase
   2 Acyl sn glycero 3 phosphoglycerol n C141 + H2O -> Glycerophosphoglycerol + H + tetradecenoate n C141  (cytoplasm)
   Genes: PF07_0005 or PF07_0040 or PF10_0379 or PF14_0017 or PF14_0737 or PF14_0738

121. lysophospholipase
   2 Acyl sn glycero 3 phosphoglycerol n C160 + H2O -> Glycerophosphoglycerol + H + Hexadecanoate n C160  (cytoplasm)
   Genes: PF07_0005 or PF07_0040 or PF10_0379 or PF14_0017 or PF14_0737 or PF14_0738

122. lysophospholipase
   2 Acyl sn glycero 3 phosphoglycerol n C161 + H2O -> Glycerophosphoglycerol + H + Hexadecenoate n C161  (cytoplasm)
   Genes: PF07_0005 or PF07_0040 or PF10_0379 or PF14_0017 or PF14_0737 or PF14_0738

123. lysophospholipase
   2 Acyl sn glycero 3 phosphoglycerol n C180 + H2O -> Glycerophosphoglycerol + H + octadecanoate n C180  (cytoplasm)
   Genes: PF07_0005 or PF07_0040 or PF10_0379 or PF14_0017 or PF14_0737 or PF14_0738

124. lysophospholipase
   2 Acyl sn glycero 3 phosphoglycerol n C181 + H2O -> Glycerophosphoglycerol + H + octadecenoate n C181  (cytoplasm)
   Genes: PF07_0005 or PF07_0040 or PF10_0379 or PF14_0017 or PF14_0737 or PF14_0738

125. Cardiolipin hydrolase (periplasm, n-C12:0)
   cardiolipin tetradodecanoyl n C120 + H2O -> H + 1 2 didodecanoyl sn glycerol 3 phosphate + Phosphatidylglycerol didodecanoyl n C120  (cytoplasm)

126. Cardiolipin hydrolase (periplasm, n-C14:0)
   cardiolipin tetratetradecanoyl n C140 + H2O -> H + 1 2 ditetradecanoyl sn glycerol 3 phosphate + Phosphatidylglycerol ditetradecanoyl n C140  (cytoplasm)

127. Cardiolipin hydrolase (periplasm, n-C14:1)
   cardiolipin tetratetradec 7 enoyl n C141 + H2O -> H + 1 2 ditetradec 7 enoyl sn glycerol 3 phosphate + Phosphatidylglycerol ditetradec 7 enoyl n C141  (cytoplasm)

128. Cardiolipin hydrolase (periplasm, n-C16:0)
   cardiolipin tetrahexadecanoyl n C160 + H2O -> H + 1 2 dihexadecanoyl sn glycerol 3 phosphate + Phosphatidylglycerol dihexadecanoyl n C160  (cytoplasm)

129. Cardiolipin hydrolase (periplasm, n-C16:1)
   cardiolipin tetrahexadec 9 enoyl n C161 + H2O -> H + 1 2 dihexadec 9 enoyl sn glycerol 3 phosphate + Phosphatidylglycerol dihexadec 9 enoyl n C161  (cytoplasm)

130. Cardiolipin hydrolase (periplasm, n-C18:0)
   cardiolipin tetraoctadecanoyl n C180 + H2O -> H + 1 2 dioctadecanoyl sn glycerol 3 phosphate + Phosphatidylglycerol dioctadecanoyl n C180  (cytoplasm)

131. Cardiolipin hydrolase (periplasm, n-C18:1)
   cardiolipin tetraoctadec 11 enoyl n C181 + H2O -> H + 1 2 dioctadec 11 enoyl sn glycerol 3 phosphate + Phosphatidylglycerol dioctadec 11 enoyl n C181  (cytoplasm)

132. Glycerophosphodiester phosphodiesterase (Glycerophosphocholine), EC 3.1.4.2, 3.1.4.46
   sn Glycero 3 phosphocholine + H2O -> Choline + Glycerol 3 phosphate + H  (cytoplasm)
   Genes: PF14_0060

133. choline kinase, EC 2.7.1.32
   ATP + Choline -> ADP + Choline_phosphate + H  (cytoplasm)
   Genes: PF14_0020

134. choline-phosphate cytidylyltransferase, EC 2.7.7.15
   Choline_phosphate + CTP + H -> CDPcholine + Diphosphate  (cytoplasm)
   Genes: MAL13P1_86

135. Glycerophosphodiester phosphodiesterase (Glycerophosphoserine), EC 3.1.4.46
   Glycerophosphoserine + H2O -> Glycerol 3 phosphate + H + L_Serine  (cytoplasm)
   Genes: PF14_0060

136. Glycerophosphodiester phosphodiesterase (Glycerophosphoinositol), EC 3.1.4.44
   sn Glycero 3 phospho 1 inositol + H2O -> Glycerol 3 phosphate + H + myo_Inositol  (cytoplasm)
   Genes: PF14_0060

137. Glycerol 3 phosphate dehydrogenase  NAD, EC 1.1.1.8, 1.1.1.94
   Dihydroxyacetone_phosphate + H + Nicotinamide adenine dinucleotide reduced -> Glycerol 3 phosphate + NAD+  (cytoplasm)
   Genes: PFL0780w or PF11_0157

Subsystem: Glycerophospholipid metabolism